A KEGG organism pathway
Organism: Listeria monocytogenes SLCC2540 (serotype 3b) (Prokaryotes > Bacteria > Bacilli > Listeria)
The steps and any description are KEGG's general ones. This genome's genes are matched to them by orthology.

Reactions:
- Phosphatidate => CDP-diacylglycerol. CTP + Phosphatidate <=> Diphosphate + CDP-diacylglycerol (R01799, EC 2.7.7.41). Catalysed by phosphatidate cytidylyltransferase: cdsA (LMOSLCC2540_1366).
- 1,2-Diacyl-sn-glycerol => Phosphatidate. ATP + 1,2-Diacyl-sn-glycerol <=> ADP + Phosphatidate (R02240, EC 2.7.1.107). Catalysed by diacylglycerol kinase (ATP): LMOSLCC2540_1833.
- Phosphatidylcholine => Choline phosphate + 1,2-Diacyl-sn-glycerol. Phosphatidylcholine + H2O <=> 1,2-Diacyl-sn-glycerol + Choline phosphate (R01312, EC 3.1.4.3). Catalysed by phospholipase C: plcB (LMOSLCC2540_0208).
- sn-Glycero-3-phosphocholine => sn-Glycerol 3-phosphate + Choline. sn-Glycero-3-phosphocholine + H2O <=> Choline + sn-Glycerol 3-phosphate (R01030, EC 3.1.4.46). Catalysed by glycerophosphoryl diester phosphodiesterase: LMOSLCC2540_0621, LMOSLCC2540_1343.
- sn-Glycerol 3-phosphate <=> Glycerone phosphate. sn-Glycerol 3-phosphate + NAD+ <=> Glycerone phosphate + NADH + H+ (R00842, EC 1.1.1.94). Catalysed by glycerol-3-phosphate dehydrogenase (NAD(P)+): gpsA (LMOSLCC2540_2017).
- 1-Acyl-sn-glycerol 3-phosphate => Phosphatidate. Phosphatidate + CoA <=> 1-Acyl-sn-glycerol 3-phosphate + Acyl-CoA (R02241, EC 2.3.1.51). Catalysed by 1-acyl-sn-glycerol-3-phosphate acyltransferase: LMOSLCC2540_1727.
- sn-Glycerol 1-phosphate => Heptaprenylglyceryl phosphate. sn-Glycerol 1-phosphate + all-trans-Heptaprenyl diphosphate <=> Heptaprenylglyceryl phosphate + Diphosphate (R12699, EC 2.5.1.-). Catalysed by heptaprenylglyceryl phosphate synthase: pcrB (LMOSLCC2540_1840).
- Heptaprenylglycerol => Diacetylheptaprenylglycerol. Heptaprenylglycerol + 2 Acetyl-CoA <=> Diacetylheptaprenylglycerol + 2 CoA (R12701, EC 2.3.1.-). Catalysed by heptaprenylglycerol acetyltransferase: LMOSLCC2540_2513.
- sn-Glycerol 3-phosphate <=> Glycerone phosphate. sn-Glycerol 3-phosphate + NADP+ <=> Glycerone phosphate + NADPH + H+ (R00844, EC 1.1.1.94). Catalysed by glycerol-3-phosphate dehydrogenase (NAD(P)+): gpsA.
- sn-Glycerol 3-phosphate <=> Glycerone phosphate. sn-Glycerol 3-phosphate + FAD <=> Glycerone phosphate + FADH2 (R00848, EC 1.1.5.3). Catalysed by glycerol-3-phosphate dehydrogenase: glpD (LMOSLCC2540_1344).
- sn-Glycerol 3-phosphate => CDP-glycerol. CTP + sn-Glycerol 3-phosphate <=> Diphosphate + CDP-glycerol (R00856, EC 2.7.7.39). Catalysed by glycerol-3-phosphate cytidylyltransferase: tagD (LMOSLCC2540_1086).
- sn-Glycerol 3-phosphate => 1-Acyl-sn-glycerol 3-phosphate. Acyl phosphate + sn-Glycerol 3-phosphate <=> 1-Acyl-sn-glycerol 3-phosphate + Orthophosphate (R12241, EC 2.3.1.275). Catalysed by acyl phosphate:glycerol-3-phosphate acyltransferase: LMOSLCC2540_1335.
- Phosphatidylethanolamine => Ethanolamine phosphate + 1,2-Diacyl-sn-glycerol. Phosphatidylethanolamine + H2O <=> 1,2-Diacyl-sn-glycerol + Ethanolamine phosphate (R02052, EC 3.1.4.3). Catalysed by phospholipase C: plcB.
- Ethanolamine <=> Acetaldehyde. Ethanolamine <=> Acetaldehyde + Ammonia (R00749, EC 4.3.1.7). Catalysed by ethanolamine ammonia-lyase large subunit: eutB (LMOSLCC2540_1154); ethanolamine ammonia-lyase small subunit: eutC (LMOSLCC2540_1155); ethanolamine utilization protein EutA: eutA (LMOSLCC2540_1153).
- sn-Glycero-3-phosphoethanolamine => Ethanolamine + sn-Glycerol 3-phosphate. sn-Glycero-3-phosphoethanolamine + H2O <=> Ethanolamine + sn-Glycerol 3-phosphate (R01470, EC 3.1.4.46). Catalysed by glycerophosphoryl diester phosphodiesterase: LMOSLCC2540_0621, LMOSLCC2540_1343.
- CDP-diacylglycerol => Phosphatidylglycerophosphate. CDP-diacylglycerol + sn-Glycerol 3-phosphate <=> CMP + Phosphatidylglycerophosphate (R01801, EC 2.7.8.5). Catalysed by CDP-diacylglycerol---glycerol-3-phosphate 3-phosphatidyltransferase: pgsA (LMOSLCC2540_1448).
- Phosphatidylglycerophosphate => Phosphatidylglycerol. Phosphatidylglycerophosphate + H2O <=> Phosphatidylglycerol + Orthophosphate (R02029, EC 3.1.3.27). Catalysed by phosphatidylglycerophosphatase: LMOSLCC2540_1571.
- Phosphatidylglycerol => 1,2-Diacyl-sn-glycerol + 1,2-Diacyl-sn-glycerol. Phosphatidylglycerol + H2O <=> 1,2-Diacyl-sn-glycerol + sn-Glycerol 3-phosphate (R02027, EC 3.1.4.3). Catalysed by phospholipase C: plcB.
- Phosphatidylglycerol => Cardiolipin. 2 Phosphatidylglycerol <=> Cardiolipin + Glycerol (R07390, EC 2.7.8.-). Catalysed by cardiolipin synthase A/B: cls-1 (LMOSLCC2540_0008), cls-2 (LMOSLCC2540_2536).

Compounds on the reference map, across all species:
Acyl-CoA; L-Serine; Acetaldehyde; sn-Glycerol 3-phosphate; Glycerone phosphate; Choline; Phosphatidylcholine; Ethanolamine; CDP-diacylglycerol; CDP-choline; Phosphatidylglycerol; Ethanolamine phosphate; Phosphatidylethanolamine; Phosphatidate; CDP-glycerol; CDP-ethanolamine; Choline phosphate; sn-Glycerol 1-phosphate; 1,2-Diacyl-sn-glycerol; sn-Glycero-3-phosphocholine; 1-Acyl-sn-glycerol 3-phosphate; 1-Phosphatidyl-D-myo-inositol; N-Methylethanolamine phosphate; sn-Glycero-3-phosphoethanolamine; Phosphatidyl-N-methylethanolamine; Acetylcholine; Phosphatidylserine; Acylglycerone phosphate; 1-Acylglycerophosphoinositol; L-Serine-phosphoethanolamine; Phosphatidylglycerophosphate; 2-Acyl-sn-glycerol 3-phosphate; 1-Acyl-sn-glycero-3-phosphocholine; 2-Acyl-sn-glycero-3-phosphocholine; Phosphatidyl-N-dimethylethanolamine; 1-Acyl-sn-glycero-3-phosphoethanolamine; 3-(O-Geranylgeranyl)-sn-glycerol 1-phosphate; 2,3-Bis-(O-geranylgeranyl)-sn-glycerol 1-phosphate; 2-Acyl-sn-glycero-3-phosphoethanolamine; 2-Acyl-sn-glycero-3-phosphoserine; Aminoacyl-phosphatidylglycerol; Cardiolipin; Triethanolamine; Diethanolamine; Phosphodimethylethanolamine; CDP-2,3-bis-(O-geranylgeranyl)-sn-glycerol; 1-Acyl-sn-glycero-3-phosphoserine; 1-Acyl-sn-glycero-3-phosphoglycerol; Monolysocardiolipin; Diacylglycerylhomoserine; Diacylglyceryl-N,N,N-trimethylhomoserine; 2,3-Bis-(O-geranylgeranyl)-sn-glycero-1-phospho-L-serine; 2,3-Bis-(O-phytanyl)-sn-glycerol 1-phosphate; Heptaprenylglyceryl phosphate; Heptaprenylglycerol; Diacetylheptaprenylglycerol

The pathway described above: Glycerophospholipid metabolism - Listeria monocytogenes SLCC2540 (serotype 3b)
KEGG pathway lmot00564
Class: Metabolism > Lipid metabolism

Related pathways:
- Glycolysis / Gluconeogenesis; Glycine, serine and threonine metabolism; Glycerolipid metabolism; Inositol phosphate metabolism; Pyruvate metabolism
